Phenylalanine metabolism in Eggerthella sp YY7918
Subsystem of AGORA2 Eggerthella sp YY7918, a genome-scale metabolic model of Eggerthella sp YY7918, version 2.01. It holds 11 reactions and 14 genes.

1. 3-deoxy-D-arabino-heptulosonate 7-phosphate synthetase, EC 4.1.2.15
   D-Erythrose 4-phosphate + H2O + Phosphoenolpyruvate => 2-Dehydro-3-deoxy-D-arabino-heptonate 7-phosphate + phosphate  (cytosol)
   Genes: 502558.6.peg.2341
   MetaNetX MNXR1486

2. 3-dehydroquinate synthase, EC 4.2.3.4
   2-Dehydro-3-deoxy-D-arabino-heptonate 7-phosphate => 3-Dehydroquinate + phosphate  (cytosol)
   Genes: 502558.6.peg.422
   MetaNetX MNXR1594

3. 3-dehydroquinate dehydratase, irreversible, EC 4.2.1.10
   3-Dehydroquinate => 3-Dehydroshikimate + H2O  (cytosol)
   Genes: 502558.6.peg.423
   MetaNetX MNXR55233

4. shikimate dehydrogenase, EC 1.1.1.25
   3-Dehydroshikimate + H+ + NADPH <=> NADP+ + Shikimate  (cytosol)
   Genes: 502558.6.peg.2451
   MetaNetX MNXR55917

5. shikimate kinase, EC 2.7.1.71
   ATP + Shikimate => ADP + H+ + Shikimate 5-phosphate  (cytosol)
   Genes: 502558.4.2484_1.peg or 502558.4.410_1.peg
   MetaNetX MNXR4842

6. 3-phosphoshikimate 1-carboxyvinyltransferase, EC 2.5.1.19
   Phosphoenolpyruvate + Shikimate 5-phosphate <=> 5-O-(1-Carboxyvinyl)-3-phosphoshikimate + phosphate  (cytosol)
   Genes: 502558.4.1649.peg
   MetaNetX MNXR4464

7. chorismate synthase, EC 4.2.3.5
   5-O-(1-Carboxyvinyl)-3-phosphoshikimate => chorismate + phosphate  (cytosol)
   Genes: 502558.4.409_9.peg
   MetaNetX MNXR1160

8. chorismate mutase, EC 5.4.99.5
   chorismate => Prephenate  (cytosol)
   Genes: 502558.4.2300_10.peg
   MetaNetX MNXR1159

9. L-arogenate:2-oxoglutarate aminotransferase, EC 2.6.1.57
   L-Arogenate + Oxaloacetate <=> L-aspartate + Prephenate  (cytosol)
   Genes: 502558.4.159_21.peg or 502558.4.1862_20.peg or 502558.4.219_16_21.peg or 502558.4.219_16_21.peg or 502558.4.631_21.peg
   MetaNetX MNXR8691

10. prephenate dehydratase, EC 4.2.1.51
   H+ + Prephenate => CO2 + H2O + keto-phenylpyruvate  (cytosol)
   Genes: 502558.4.1137_13.peg
   MetaNetX MNXR4404

11. Phenylalanine Transaminase, EC 2.6.1.1, 2.6.1.42, 2.6.1.5, 2.6.1.57, 2.6.1.58, 2.6.1.9
   2-Oxoglutarate + L-phenylalanine <=> L-glutamate + keto-phenylpyruvate  (cytosol)
   Genes: 502558.4.159_21.peg or 502558.4.1862_20.peg or 502558.4.219_16_21.peg or 502558.4.219_16_21.peg or 502558.4.631_21.peg
   Rhea 25155; KEGG R00694; MetaNetX MNXR102631

Genes: 502558.4.2300_10.peg, 502558.4.409_9.peg, 502558.6.peg.2341, 502558.6.peg.422, 502558.6.peg.423, 502558.4.159_21.peg, 502558.4.1862_20.peg, 502558.4.219_16_21.peg, 502558.4.631_21.peg, 502558.4.1137_13.peg, 502558.4.1649.peg, 502558.6.peg.2451, 502558.4.2484_1.peg, 502558.4.410_1.peg